# Glyoxylate and dicarboxylate metabolism - Rhodopseudomonas palustris BisA53
KEGG pathway rpe00630
Organism: Rhodopseudomonas palustris BisA53 (Prokaryotes > Bacteria > Alphaproteobacteria > Rhodopseudomonas)
Projected from a reference pathway through KEGG orthologs, so not all of it need apply to this organism.
Class: Metabolism > Carbohydrate metabolism

[Glyoxylate cycle (module M00012, complete in this genome)]
1. Acetyl-CoA + Oxaloacetate <=> Citrate. Citrate + CoA <=> Acetyl-CoA + H2O + Oxaloacetate (R00351, EC 2.3.3.1). Catalysed by citrate synthase: RPE_2567.
2. Citrate <=> cis-Aconitate. Citrate <=> cis-Aconitate + H2O (R01325, EC 4.2.1.3). Catalysed by aconitate hydratase A / 2-methylisocitrate dehydratase: RPE_0310.
3. cis-Aconitate <=> Isocitrate. Isocitrate <=> cis-Aconitate + H2O (R01900, EC 4.2.1.3). Catalysed by aconitate hydratase A / 2-methylisocitrate dehydratase: RPE_0310.
4. Isocitrate => Glyoxylate. Isocitrate <=> Succinate + Glyoxylate (R00479, EC 4.1.3.1). Catalysed by isocitrate/methylisocitrate lyase: RPE_1395.
5. Acetyl-CoA + Glyoxylate <=> (S)-Malate. (S)-Malate + CoA <=> Acetyl-CoA + H2O + Glyoxylate (R00472, EC 2.3.3.9). Catalysed by malate synthase: RPE_1757.
6. (S)-Malate <=> Oxaloacetate. (S)-Malate + NAD+ <=> Oxaloacetate + NADH + H+ (R00342, EC 1.1.1.37). Catalysed by malate dehydrogenase: RPE_0300.

[Propanoyl-CoA metabolism, propanoyl-CoA => succinyl-CoA (module M00741, complete in this genome)]
1. Propanoyl-CoA => (S)-Methylmalonyl-CoA. ATP + Propanoyl-CoA + HCO3- <=> ADP + Orthophosphate + (S)-Methylmalonyl-CoA (R01859, EC 6.4.1.3). Catalysed by propionyl-CoA carboxylase alpha subunit: RPE_3439; propionyl-CoA carboxylase beta subunit: RPE_3541.
2. (S)-Methylmalonyl-CoA => (R)-Methylmalonyl-CoA. (R)-Methylmalonyl-CoA <=> (S)-Methylmalonyl-CoA (R02765, EC 5.1.99.1). Catalysed by methylmalonyl-CoA/ethylmalonyl-CoA epimerase: RPE_2539.
3. (R)-Methylmalonyl-CoA <=> Succinyl-CoA (R00833, EC 5.4.99.2). Catalysed by methylmalonyl-CoA mutase: RPE_1852, RPE_1854; methylmalonyl-CoA mutase, N-terminal domain: RPE_3224; methylmalonyl-CoA mutase, C-terminal domain: RPE_3223.

[Photorespiration (module M00532, partly present)]
1. D-Ribulose 1,5-bisphosphate => 2-Phosphoglycolate + 3-Phospho-D-glycerate. D-Ribulose 1,5-bisphosphate + Oxygen <=> 3-Phospho-D-glycerate + 2-Phosphoglycolate (R03140, EC 4.1.1.39). Catalysed by ribulose-bisphosphate carboxylase large chain: RPE_0422, RPE_1361, RPE_2686; ribulose-bisphosphate carboxylase small chain: RPE_1362.
2. 2-Phosphoglycolate => Glycolate. 2-Phosphoglycolate + H2O <=> Glycolate + Orthophosphate (R01334, EC 3.1.3.18). Catalysed by phosphoglycolate phosphatase: RPE_1986.
3. Glycolate + Oxygen <=> Glyoxylate + Hydrogen peroxide (R00475, EC 1.1.3.15). Catalysed by glycolate dehydrogenase FAD-linked subunit: RPE_4694; glycolate dehydrogenase FAD-binding subunit: RPE_4693; glycolate dehydrogenase iron-sulfur subunit: RPE_4692.
4. Hydrogen peroxide => Oxygen. Reaction R00009. No gene is listed for this step.
5. From the product of step 3: Glyoxylate + L-Glutamate => 2-Oxoglutarate + Glycine. Glycine + 2-Oxoglutarate <=> Glyoxylate + L-Glutamate (R00372, EC 2.6.1.44). Catalysed by alanine-glyoxylate transaminase / serine-glyoxylate transaminase / serine-pyruvate transaminase: RPE_0897.
- Alternative to step 5: Glyoxylate => Glycine. L-Alanine + Glyoxylate <=> Pyruvate + Glycine (R00369, EC 2.6.1.44). Catalysed by alanine-glyoxylate transaminase / serine-glyoxylate transaminase / serine-pyruvate transaminase: RPE_0897.
6. Glycine => L-Serine. 5,10-Methylenetetrahydrofolate + Glycine + H2O <=> Tetrahydrofolate + L-Serine (R00945, EC 2.1.2.1). Catalysed by glycine hydroxymethyltransferase: RPE_2808.
7. L-Serine + Glyoxylate <=> Hydroxypyruvate + Glycine (R00588, EC 2.6.1.45). Catalysed by alanine-glyoxylate transaminase / serine-glyoxylate transaminase / serine-pyruvate transaminase: RPE_0897.
8. Hydroxypyruvate => D-Glycerate. D-Glycerate + NAD+ <=> Hydroxypyruvate + NADH + H+ (R01388, EC 1.1.1.26). Catalysed by glyoxylate reductase: RPE_0244.
9. D-Glycerate => 3-Phospho-D-glycerate. Reaction R01514. No gene is listed for this step.
10. From the product of step 7: Glycine => Ammonia. Glycine + Tetrahydrofolate + NAD+ <=> 5,10-Methylenetetrahydrofolate + Ammonia + CO2 + NADH + H+ (R01221, EC 1.4.1.27). Catalysed by glycine cleavage system P protein (glycine dehydrogenase): RPE_1595; dihydrolipoyl dehydrogenase: RPE_0290, RPE_2618; glycine cleavage system T protein (aminomethyltransferase): RPE_1597; glycine cleavage system H protein: RPE_1596.

[Ethylmalonyl pathway (module M00373, partly present)]
1. Acetyl-CoA => Acetoacetyl-CoA. 2 Acetyl-CoA <=> CoA + Acetoacetyl-CoA (R00238, EC 2.3.1.9). Catalysed by acetyl-CoA C-acetyltransferase: RPE_0168, RPE_0673, RPE_1701, RPE_2372, RPE_4198.
2. Acetoacetyl-CoA => (R)-3-Hydroxybutanoyl-CoA. (R)-3-Hydroxybutanoyl-CoA + NADP+ <=> Acetoacetyl-CoA + NADPH + H+ (R01977, EC 1.1.1.36). Catalysed by acetoacetyl-CoA reductase: RPE_0167.
3. (R)-3-Hydroxybutanoyl-CoA => Crotonoyl-CoA. (R)-3-Hydroxybutanoyl-CoA <=> Crotonoyl-CoA + H2O (R03027, EC 4.2.1.55). Catalysed by 3-hydroxybutyryl-CoA dehydratase: RPE_4118.
4. Crotonoyl-CoA => (2S)-Ethylmalonyl-CoA. Reaction R09291. No gene is listed for this step.
5. (2S)-Ethylmalonyl-CoA <=> (2R)-Ethylmalonyl-CoA (R09979, EC 5.1.99.1). Catalysed by methylmalonyl-CoA/ethylmalonyl-CoA epimerase: RPE_2539.
6. (2R)-Ethylmalonyl-CoA => (2S)-Methylsuccinyl-CoA. Reaction R09292. No gene is listed for this step.
7. (2S)-Methylsuccinyl-CoA => 2-Methylfumaryl-CoA. Reaction R09293. No gene is listed for this step.
8. 2-Methylfumaryl-CoA => L-erythro-3-Methylmalyl-CoA. Reaction R05076. No gene is listed for this step.
9. L-erythro-3-Methylmalyl-CoA => Propanoyl-CoA + Glyoxylate. Reaction R00934. No gene is listed for this step.
10. Glyoxylate <=> L-Malyl-CoA. Reaction R00473. No gene is listed for this step.
11. L-Malyl-CoA => (S)-Malate. Reaction R10612. No gene is listed for this step.
12. From the product of step 9: Propanoyl-CoA => (S)-Methylmalonyl-CoA. Reaction R01859 (RPE_3439, RPE_3541), as in step 1 of module M00741.
13. (S)-Methylmalonyl-CoA => (R)-Methylmalonyl-CoA. Reaction R02765 (RPE_2539), as in step 2 of module M00741.
14. (R)-Methylmalonyl-CoA => Succinyl-CoA. Reaction R00833 (RPE_1852, RPE_1854, RPE_3224, RPE_3223), as in step 3 of module M00741.

[Further reactions]
- Formate <=> CO2. Formate + NAD+ <=> H+ + CO2 + NADH (R00519, EC 1.17.1.9). Catalysed by formate dehydrogenase major subunit: RPE_4647; formate dehydrogenase iron-sulfur subunit: RPE_4648; formate dehydrogenase subunit delta: RPE_4645; formate dehydrogenase subunit gamma: RPE_4649.
- Formyl-CoA => Oxalyl-CoA + Formate. Formyl-CoA + Oxalate <=> Formate + Oxalyl-CoA (R07290, EC 2.8.3.16). Catalysed by formyl-CoA transferase: RPE_1958.
- Glycolate => Glyoxylate. Glycolate + Acceptor <=> Glyoxylate + Reduced acceptor (R00476, EC 1.1.99.14). Catalysed by glycolate dehydrogenase FAD-linked subunit: RPE_4694; glycolate dehydrogenase FAD-binding subunit: RPE_4693; glycolate dehydrogenase iron-sulfur subunit: RPE_4692.
- Glycolate <=> Glyoxylate. Glycolate + NAD+ <=> Glyoxylate + NADH + H+ (R00717, EC 1.1.1.26). Catalysed by glyoxylate reductase: RPE_0244.
- L-Glutamate => L-Glutamine. ATP + L-Glutamate + Ammonia <=> ADP + Orthophosphate + L-Glutamine (R00253, EC 6.3.1.2). Catalysed by glutamine synthetase: RPE_2505.
- D-Glycerate => 2-Phospho-D-glycerate. D-Glycerate + ATP <=> 2-Phospho-D-glycerate + ADP (R08572, EC 2.7.1.165). Catalysed by glycerate 2-kinase: RPE_3720.
- Acetate => Acetyl-CoA. ATP + Acetate + CoA <=> AMP + Diphosphate + Acetyl-CoA (R00235, EC 6.2.1.1). Catalysed by acetyl-CoA synthetase: RPE_2388, RPE_4586.
- N-Formylderivatives => Formate. Formamide + H2O <=> Formate + Ammonia (R00524, EC 3.5.1.49). Catalysed by formamidase: RPE_4597.
- N-Formylderivatives => Formate. 10-Formyltetrahydrofolate + H2O <=> Formate + Tetrahydrofolate (R00944, EC 3.5.1.10). Catalysed by formyltetrahydrofolate deformylase: RPE_4219.

[Other genes on the map]
- RPE_0069: acetyl-coenzyme

[Modules complete in this genome]
- Glyoxylate cycle (M00012)
- Propanoyl-CoA metabolism, propanoyl-CoA => succinyl-CoA (M00741)
- Glycine cleavage system (M00621)
